Cyanoamino acid metabolism in Streptomyces bingchenggensis (strain BCW-1)
Subsystem of Path2Models BMID000000140313, a genome-scale metabolic model of Streptomyces bingchenggensis (strain BCW-1). It holds 12 reactions and 41 genes.
The model assigns no subsystems; reactions are grouped by the KEGG pathway of their KEGG reaction, so a group may be only a fragment of its pathway. Arrows are two-way because the pipeline did not curate directions.

reaction | equation | compartment | EC | gene rule | PMID
5,10-Methylenetetrahydrofolate:glycine hydroxymethyltransferase | (6R)-5,10-methylenetetrahydrofolate + H2O + glycine <-> L-serine + (6S)-5,6,7,8-tetrahydrofolate | intracellular | 2.1.2.1 | SBI_01554 or SBI_03616 or SBI_03786 or SBI_04724 or SBI_03614 or MetaCyc_GHKA_1555_MONOMER or MetaCyc_GHKA_3638_MONOMER or MetaCyc_GHKA_3808_MONOMER or MetaCyc_GHKA_4753_MONOMER or MetaCyc_GHKA_5995_MONOMER | -
(5-Glutamyl)-peptide:amino-acid 5-glutamyltransferase | H2O + gamma-Glutamyl-beta-cyanoalanine <-> H(+) + 3-cyano-L-alaninate + L-glutamate | intracellular | 2.3.2.2 | SBI_00886 or SBI_02889 | -
gamma-Glutamyl-beta-aminopropiononitrile amidohydrolase | H2O + gamma-glutamyl-beta-aminopropiononitrile <-> β-aminopropionitrile + L-glutamate | intracellular | 2.3.2.2 | SBI_00886 or SBI_02889 | -
RXN-5341.c | H2O + linamarin <-> beta-D-glucose + 2-hydroxy-2-methylpropanenitrile | intracellular | 3.2.1.21 | SBI_00278 or SBI_00586 or SBI_01886 or SBI_06890 or SBI_07303 or SBI_07447 or SBI_08860 or SBI_09376 or SBI_09785 or SBI_09920 or SBI_09979 or MetaCyc_GHKA_279_MONOMER or MetaCyc_GHKA_587_MONOMER or MetaCyc_GHKA_2710_MONOMER or MetaCyc_GHKA_6958_MONOMER or MetaCyc_GHKA_7524_MONOMER or MetaCyc_GHKA_9458_MONOMER | -
RXN-9674.c | beta-D-glucose + (2R)-2-hydroxy-2-methylbutanenitrile <-> lotaustralin + H2O | intracellular | 3.2.1.21 | SBI_00278 or SBI_00586 or SBI_01886 or SBI_06890 or SBI_07303 or SBI_07447 or SBI_08860 or SBI_09376 or SBI_09785 or SBI_09920 or SBI_09979 or MetaCyc_GHKA_279_MONOMER or MetaCyc_GHKA_587_MONOMER or MetaCyc_GHKA_2710_MONOMER or MetaCyc_GHKA_6958_MONOMER or MetaCyc_GHKA_7524_MONOMER or MetaCyc_GHKA_9458_MONOMER | -
RXN-9588.c | H2O + dhurrin <-> beta-D-glucose + (S)-4-hydroxymandelonitrile | intracellular | 3.2.1.-, 3.2.1.21 | SBI_00278 or SBI_00586 or SBI_01886 or SBI_06890 or SBI_07303 or SBI_07447 or SBI_08860 or SBI_09376 or SBI_09785 or SBI_09920 or SBI_09979 | -
amygdalin beta-glucosidase | H2O + (R)-amygdalin <-> (R)-prunasin + D-glucopyranose | intracellular | 3.2.1.117, 3.2.1.21 | SBI_00278 or SBI_00586 or SBI_01886 or SBI_06890 or SBI_07303 or SBI_07447 or SBI_08860 or SBI_09376 or SBI_09785 or SBI_09920 or SBI_09979 | -
(R)-Prunasin beta-D-glucohydrolase | H2O + (R)-prunasin <-> mandelonitrile + D-glucopyranose | intracellular | 3.2.1.118, 3.2.1.21 | SBI_00278 or SBI_00586 or SBI_01886 or SBI_06890 or SBI_07303 or SBI_07447 or SBI_08860 or SBI_09376 or SBI_09785 or SBI_09920 or SBI_09979 | -
N-hydroxy-L-phenylalanine,NADPH:oxygen oxidoreductase (N-hydroxylating) | H2O + N,N-dihydroxy-L-phenylalaninate + NADP(+) <-> H(+) + N-hydroxy-L-phenylalaninate + dioxygen + NADPH | intracellular | 1.14.13.124 | - | -
L-phenylalanine,NADPH:oxygen oxidoreductase (N-hydroxylating) | H2O + N-hydroxy-L-phenylalaninate + NADP(+) <-> dioxygen + NADPH + L-phenylalanine | intracellular | 1.14.13.124 | - | -
L-Asparagine amidohydrolase | NH4(+) + L-aspartate(1-) <-> L-asparagine zwitterion + H2O | intracellular | 3.5.1.1, 3.5.1.38, 3.5.5.4 | SBI_08908 or SBI_01594 or SBI_02669 or SBI_02673 or SBI_05526 or SBI_09547 or MetaCyc_GHKA_8990_MONOMER | -
L-aspartate:ammonia ligase (AMP-forming) | H(+) + diphosphate(3-) + AMP + L-asparagine zwitterion <-> NH4(+) + ATP + L-aspartate(1-) | intracellular | 6.3.1.1, 6.3.5.4 | SBI_01594 or SBI_02669 or SBI_02673 or SBI_05526 or SBI_08908 or SBI_09547 or MetaCyc_GHKA_952_MONOMER or MetaCyc_GHKA_1595_MONOMER or MetaCyc_GHKA_2681_MONOMER or MetaCyc_GHKA_2685_MONOMER or MetaCyc_GHKA_9629_MONOMER | -

Genes: SBI_08908, SBI_01594, SBI_02669, SBI_02673, SBI_05526, SBI_09547, MetaCyc_GHKA_8990_MONOMER, SBI_01554, SBI_03616, SBI_03786, SBI_04724, SBI_03614, MetaCyc_GHKA_1555_MONOMER, MetaCyc_GHKA_3638_MONOMER, MetaCyc_GHKA_3808_MONOMER, MetaCyc_GHKA_4753_MONOMER, MetaCyc_GHKA_5995_MONOMER, SBI_00886, SBI_02889, SBI_00278, SBI_00586, SBI_01886, SBI_06890, SBI_07303, SBI_07447, SBI_08860, SBI_09376, SBI_09785, SBI_09920, SBI_09979, MetaCyc_GHKA_279_MONOMER, MetaCyc_GHKA_587_MONOMER, MetaCyc_GHKA_2710_MONOMER, MetaCyc_GHKA_6958_MONOMER, MetaCyc_GHKA_7524_MONOMER, MetaCyc_GHKA_9458_MONOMER, MetaCyc_GHKA_952_MONOMER, MetaCyc_GHKA_1595_MONOMER, MetaCyc_GHKA_2681_MONOMER, MetaCyc_GHKA_2685_MONOMER, MetaCyc_GHKA_9629_MONOMER